AGORA2 Bacteroides sp 1 1 14: Nucleotide interconversion
Organism: Bacteroides sp 1 1 14
66 reactions and 36 genes.

1. 2,3-Cyclic UMP 3-nucleotidohydrolase, EC 3.1.4.16
   2,3-cyclic UMP(1-) + H2O -> 3-UMP(2-) + H+  (cytosol)
   Genes: 469585.3.peg.281 or 469585.3.peg.4513

2. 2,3-Cyclic CMP 3-nucleotidohydrolase, EC 3.1.4.16
   2,3-Cyclic CMP + H2O -> 3-cmp + H+  (cytosol)
   Genes: 469585.3.peg.281 or 469585.3.peg.4513

3. 2,3-Cyclic AMP 3-nucleotidohydrolase, EC 3.1.4.16
   2,3-Cyclic AMP + H2O -> 3-AMP(2-) + H+  (cytosol)
   Genes: 469585.3.peg.281 or 469585.3.peg.4513

4. 2,3-Cyclic GMP 3-nucleotidohydrolase, EC 3.1.4.16
   2,3-Cyclic GMP + H2O -> 3-GMP + H+  (cytosol)
   Genes: 469585.3.peg.281 or 469585.3.peg.4513

5. Adenylate Kinase, EC 2.7.4.3
   AMP + ATP <-> 2 ADP  (cytosol)
   Genes: 469585.3.252_17.peg

6. Adentylate Kinase (GTP), EC 2.7.4.10, 2.7.4.4
   AMP + GTP <-> ADP + GDP  (cytosol)
   Genes: 469585.3.252_17.peg

7. ADPribose Diphosphatase, EC 3.6.1.13
   ADPribose + H2O -> AMP + 2 H+ + alpha-D-Ribose 5-phosphate  (cytosol)
   Genes: 469585.3.peg.4299

8. Adenylyl-Selenate Kinase, EC 2.7.1.25
   Adenylylselenate + ATP -> 3-Phosphoadenylylselenate + ADP + H+  (cytosol)
   Genes: 469585.3.peg.1028

9. Adenylosuccinate Synthase, EC 6.3.4.4
   L-aspartate + GTP + IMP -> N6-(1,2-Dicarboxyethyl)-AMP + GDP + 2 H+ + phosphate  (cytosol)
   Genes: 469585.3.4287.peg

10. AMP nucleosidase, EC 3.2.2.4
   AMP + H2O -> Adenine + alpha-D-Ribose 5-phosphate  (cytosol)
   Genes: 469585.3.peg.2109

11. Purine-Nucleoside Phosphorylase (Adenosine), EC 2.4.2.1
   Adenosine + phosphate <-> Adenine + alpha-D-Ribose 1-phosphate  (cytosol)
   Genes: 469585.3.peg.1265 or 469585.3.peg.1599

12. Purine-Nucleoside Phosphorylase (Xanthosine), EC 2.4.2.-, 2.4.2.1
   phosphate + xanthosine <-> alpha-D-Ribose 1-phosphate + Xanthine  (cytosol)
   Genes: 469585.3.peg.1265 or 469585.3.peg.1599

13. 3, 5-Bisphosphate Nucleotidase, EC 3.1.3.7, 3.1.3.97
   H2O + adenosine 3,5-bismonophosphate(4-) -> AMP + phosphate  (cytosol)
   Genes: 469585.3.peg.1026

14. ATPcytidine 5-Phosphotransferase, EC 2.7.1.213, 2.7.1.48
   ATP + Cytidine -> ADP + CMP + H+  (cytosol)
   Genes: 469585.3.peg.4737 or 469585.3.peg.824

15. cytidine kinase (GTP), EC 2.7.1.213, 2.7.1.48
   Cytidine + GTP -> CMP + GDP + H+  (cytosol)
   Genes: 469585.3.peg.4737 or 469585.3.peg.824

16. Cytidylate Kinase (CMP), EC 2.7.4.14, 2.7.4.25
   ATP + CMP <-> ADP + CDP  (cytosol)
   Genes: 469585.3.peg.1936 or 469585.3.peg.728

17. adenylate kinase (CTP)
   AMP + CTP <-> ADP + CDP  (cytosol)
   Genes: 469585.3.252_17.peg

18. Nucleoside-Diphosphate Kinase (ATP:CDP), EC 2.7.4.6
   ATP + CDP <-> ADP + CTP  (cytosol)
   Genes: 469585.3.peg.1698

19. ribonucleoside-triphosphate reductase (CTP), EC 1.17.4.2
   CTP + Reduced thioredoxin -> dCTP + H2O + Oxidized thioredoxin  (cytosol)
   Genes: 469585.3.peg.2003

20. adenylate kinase (dCTP)
   AMP + dCTP <-> ADP + dCDP  (cytosol)
   Genes: 469585.3.252_17.peg

21. Cytidylate Kinase (dCMP), EC 2.7.4.13, 2.7.4.14, 2.7.4.25
   ATP + dCMP <-> ADP + dCDP  (cytosol)
   Genes: 469585.3.peg.1936 or 469585.3.peg.728

22. Nucleoside-Diphosphate Kinase (ATP:dCDP), EC 2.7.4.6
   ATP + dCDP <-> ADP + dCTP  (cytosol)
   Genes: 469585.3.peg.1698

23. Deoxyguanylate Kinase (dGMP:ATP), EC 2.7.4.12, 2.7.4.13, 2.7.4.8
   ATP + dGMP <-> ADP + dGDP  (cytosol)
   Genes: 469585.3.peg.1992

24. adenylate kinase (dGTP)
   AMP + dGTP <-> ADP + dGDP  (cytosol)
   Genes: 469585.3.252_17.peg

25. Nucleoside-Diphosphate Kinase (ATP:dGDP), EC 2.7.4.6
   ATP + dGDP <-> ADP + dGTP  (cytosol)
   Genes: 469585.3.peg.1698

26. Nucleoside triphosphate tripolyhydrolase, EC 3.1.5.1
   dGTP + H2O -> Deoxyguanosine + triphosphate(5-)  (cytosol)
   Genes: 469585.3.peg.48 or 469585.3.peg.4866

27. adenylate kinase (Inorganic triphosphate), EC 2.7.4.3
   AMP + triphosphate(5-) <-> ADP + Diphosphate  (cytosol)
   Genes: 469585.3.peg.252

28. Deoxyuridine Kinase (ATP:Deoxyuridine), EC 2.7.1.145, 2.7.1.21
   ATP + Deoxyuridine -> ADP + dUMP + H+  (cytosol)
   Genes: 469585.3.peg.5007

29. Thymidylate Synthase, EC 2.1.1.45
   dUMP + 5,10-Methylenetetrahydrofolate -> 7,8-Dihydrofolate + dTMP  (cytosol)
   Genes: 469585.3.1950_20.peg

30. DTMP Kinase, EC 2.7.4.12, 2.7.4.13, 2.7.4.9
   ATP + dTMP -> ADP + dTDP  (cytosol)

31. adenylate kinase (dTTP)
   AMP + dTTP <-> ADP + dTDP  (cytosol)
   Genes: 469585.3.252_17.peg

32. Nucleoside-Diphosphate Kinase (ATP:dTDP), EC 2.7.4.6
   ATP + dTDP <-> ADP + dTTP  (cytosol)
   Genes: 469585.3.peg.1698

33. ATP:dUMP Phosphotransferase, EC 3.2.1.18
   ATP + dUMP <-> ADP + dUDP  (cytosol)
   Genes: 469585.3.peg.412

34. adenylate kinase (dUTP)
   AMP + dUTP <-> ADP + dUDP  (cytosol)
   Genes: 469585.3.252_17.peg

35. Nucleoside-Diphosphate Kinase (ATP:dUDP), EC 2.7.4.6
   ATP + dUDP <-> ADP + dUTP  (cytosol)
   Genes: 469585.3.peg.1698

36. Deoxyuridine Phosphorylase, EC 2.4.2.1, 2.4.2.2, 2.4.2.3, 2.4.2.4
   Deoxyuridine + phosphate <-> 2-Deoxy-D-ribose 1-phosphate + uracil  (cytosol)
   Genes: 469585.3.peg.1265 or 469585.3.peg.1599

37. IMP Dehydrogenase, EC 1.1.1.205
   H2O + IMP + NAD+ -> H+ + NADH + Xanthosine 5-phosphate  (cytosol)
   Genes: 469585.3.110_19.peg or 469585.3.1550_19.peg or 469585.3.4884_19.peg

38. GMP Synthase, EC 6.3.5.2
   ATP + L-glutamine + H2O + Xanthosine 5-phosphate -> AMP + L-glutamate + GMP + 2 H+ + Diphosphate  (cytosol)
   Genes: 469585.3.1617_17.peg

39. Guanylate Kinase (GMP:ATP), EC 2.7.4.8
   ATP + GMP <-> ADP + GDP  (cytosol)
   Genes: 469585.3.peg.1992

40. guanylate kinase (GMPdATP), EC 2.7.4.8
   dATP + GMP <-> dADP + GDP  (cytosol)
   Genes: 469585.3.peg.1992

41. adenylate kinase (dATP)
   AMP + dATP <-> ADP + dADP  (cytosol)
   Genes: 469585.3.252_17.peg

42. Nucleoside-Diphosphate Kinase (ATP:dADP), EC 2.7.4.6
   ATP + dADP <-> ADP + dATP  (cytosol)
   Genes: 469585.3.peg.1698

43. ATP:AMP Phosphotransferase Ec:2.7.4.11
   ATP + dAMP(2-) <-> ADP + dADP  (cytosol)
   Genes: 469585.3.peg.252

44. 5-Nucleotidase (GMP), EC 3.1.3.5
   GMP + H2O -> Guanosine + phosphate  (cytosol)
   Genes: 469585.3.peg.4513 or (469585.3.peg.4777 and 469585.3.peg.4778)

45. Guanosine ribohydrolase, EC 3.2.2.1
   Guanosine + H2O -> Guanine + D-ribose  (cytosol)
   Genes: 469585.3.peg.2732

46. 5-Nucleotidase (XMP), EC 3.1.3.5
   H2O + Xanthosine 5-phosphate -> phosphate + xanthosine  (cytosol)
   Genes: 469585.3.peg.4513 or (469585.3.peg.4777 and 469585.3.peg.4778)

47. Xanthosine hydrolase, EC 3.2.2.8
   H2O + xanthosine -> D-ribose + Xanthine  (cytosol)
   Genes: 469585.3.peg.2732

48. Inosine hydrolase, EC 3.2.2.8
   H2O + Inosine -> Hypoxanthine + D-ribose  (cytosol)
   Genes: 469585.3.peg.2732

49. Nucleoside-Diphosphate Kinase (ATP:GDP), EC 2.7.4.6
   ATP + GDP <-> ADP + GTP  (cytosol)
   Genes: 469585.3.peg.1698

50. Nucleoside-Diphosphate Kinase (ATP:UDP), EC 2.7.4.6
   ATP + UDP <-> ADP + UTP  (cytosol)
   Genes: 469585.3.1698_16.peg

51. CTP Synthase (NH3), EC 6.3.4.2
   ATP + Ammonium + UTP -> ADP + CTP + 2 H+ + phosphate  (cytosol)
   Genes: 469585.3.peg.4247

52. UTPcytidine 5-phosphotransferase, EC 2.7.1.48
   Cytidine + UTP -> CMP + H+ + UDP  (cytosol)
   Genes: 469585.3.peg.4737 or 469585.3.peg.824

53. ribonucleoside-triphosphate reductase (UTP), EC 1.17.4.2
   Reduced thioredoxin + UTP -> dUTP + H2O + Oxidized thioredoxin  (cytosol)
   Genes: 469585.3.peg.2003

54. Uridine triphosphate:AMP phosphotransferase, EC 2.7.4.10
   AMP + UTP <-> ADP + UDP  (cytosol)
   Genes: 469585.3.252_17.peg

55. 5-Nucleotidase (dAMP), EC 3.1.3.5, 3.1.3.89
   dAMP(2-) + H2O -> 2-deoxyadenosine + phosphate  (cytosol)
   Genes: 469585.3.peg.4513 or (469585.3.peg.4777 and 469585.3.peg.4778)

56. 5-Nucleotidase (AMP), EC 3.1.3.5
   AMP + H2O -> Adenosine + phosphate  (cytosol)
   Genes: 469585.3.peg.4513 or (469585.3.peg.4777 and 469585.3.peg.4778)

57. 5-Nucleotidase (dGMP), EC 3.1.3.5, 3.1.3.89
   dGMP + H2O -> Deoxyguanosine + phosphate  (cytosol)
   Genes: 469585.3.peg.4513 or (469585.3.peg.4777 and 469585.3.peg.4778)

58. guanosine-3,5-bis(diphosphate) 3-diphosphatase, EC 3.1.7.2
   H2O + Guanosine 3,5-bis(diphosphate) -> GDP + Diphosphate  (cytosol)
   Genes: 469585.3.peg.1776

59. ribonucleoside-triphosphate reductase (ATP), EC 1.17.4.2
   ATP + Reduced thioredoxin -> dATP + H2O + Oxidized thioredoxin  (cytosol)
   Genes: 469585.3.peg.2003

60. ribonucleoside-triphosphate reductase (GTP), EC 1.17.4.2
   GTP + Reduced thioredoxin -> dGTP + H2O + Oxidized thioredoxin  (cytosol)
   Genes: 469585.3.peg.2003

61. Sulfate Adenylyltransferase, EC 2.7.7.4
   ATP + H+ + sulfate -> 5-adenylyl sulfate(2-) + Diphosphate  (cytosol)
   Genes: 469585.3.1029_10.peg or 469585.3.1030_9.peg

62. Adenylyl-Sulfate Kinase, EC 2.7.1.25
   5-adenylyl sulfate(2-) + ATP -> ADP + H+ + Phosphoadenosine phosphosulfate  (cytosol)
   Genes: 469585.3.1028.peg

63. Thymidine Kinase (ATP:Thymidine), EC 2.7.1.145, 2.7.1.21
   ATP + Thymidine -> ADP + dTMP + H+  (cytosol)
   Genes: 469585.3.peg.5007

64. UMP Kinase, EC 2.7.4.14, 2.7.4.22, 2.7.4.4
   ATP + UMP <-> ADP + UDP  (cytosol)
   Genes: 469585.3.peg.412

65. ITPcytidine 5-phosphotransferase, EC 2.7.4.14
   Cytidine + ITP(3-) -> CMP + H+ + IDP(3-)  (cytosol)
   Genes: 469585.3.peg.1936 or 469585.3.peg.728

66. Nucleoside-Diphosphate Kinase (ATP:IDP), EC 2.7.4.6
   ATP + IDP(3-) <-> ADP + ITP(3-)  (cytosol)
   Genes: 469585.3.peg.1698